Glyoxylate and dicarboxylate metabolism in Campylobacter jejuni subsp. jejuni serotype O:2 (strain NCTC 11168)
Subsystem of Path2Models BMID000000141689, a genome-scale metabolic model of Campylobacter jejuni subsp. jejuni serotype O:2 (strain NCTC 11168). It holds 16 reactions and 15 genes.
The model assigns no subsystems; reactions are grouped by the KEGG pathway of their KEGG reaction, so a group may be only a fragment of its pathway. Arrows are two-way because the pipeline did not curate directions.

reaction | equation | compartment | EC | gene rule | PMID
MNXR30609_i: isocitrate hydro-lyase (cis-aconitate-forming) | H2O + cis-aconitate(3-) ⇌ isocitrate(3-) | intracellular | 4.2.1.3 | acnB [Cj0835c] | -
MNXR443_i: citrate hydro-lyase (cis-aconitate-forming) | H2O + cis-aconitate(3-) ⇌ citrate | intracellular | 4.2.1.3, 4.2.1.4 | acnB [Cj0835c] | -
MNXR1298_i: acetyl-CoA:oxaloacetate C-acetyltransferase (thioester-hydrolysing) | H2O + acetyl-CoA(4-) + oxaloacetate ⇌ H(+) + CoA + citrate | intracellular | 2.3.3.1, 2.3.3.3, 4.1.3.7 | gltA [Cj1682c] | -
MNXR32767_i: L-Glutamate:ammonia ligase (ADP-forming) | H(+) + L-glutamine zwitterion + ADP + phosphate ⇌ NH4(+) + ATP + L-glutamate | intracellular | 6.3.1.2 | glnA [Cj0699c] | -
MNXR2317_i: 10-Formyltetrahydrofolate amidohydrolase | H2O + 10-formyltetrahydrofolate(2-) ⇌ H(+) + formate + (6S)-5,6,7,8-tetrahydrofolate | intracellular | 3.5.1.10 | purU [Cj0790] | -
MNXR2200_i: Formate:NAD+ oxidoreductase | formate + NAD(+) ⇌ NADH(2-) + CO(2) | intracellular | 1.2.1.2 | fdhC [Cj1509c] or fdhB [Cj1510c] or fdhA [Cj1511c] | -
MNXR3464_i: (S)-malate:NAD+ oxidoreductase | H(+) + NADH(2-) + oxaloacetate ⇌ NAD(+) + (S)-malate | intracellular | 1.1.1.299, 1.1.1.37, 1.1.1.38 | mdh [Cj0532] | -
MNXR2565_i: glycolaldehyde:NAD+ oxidoreductase | H2O + glycolaldehyde + NAD(+) ⇌ 2 H(+) + NADH(2-) + glycolate | intracellular | 1.2.1.21 | Cj0490 | -
MNXR2764_i: Glycolate:oxygen 2-oxidoreductase | hydrogen peroxide + glyoxylate ⇌ glycolate + dioxygen | intracellular | 1.1.3.-, 1.1.3.15 | Cj0075c or glcD [Cj1213c] | -
MNXR4193_i: 2-Phosphoglycolate phosphohydrolase | H2O + 2-phosphonatoglycolate(3-) ⇌ glycolate + phosphate | intracellular | 3.1.3.18 | Cj1233 or Cj1477c | -
MNXR2760_i: glycolate:NADP+ oxidoreductase | H(+) + NADPH + glyoxylate ⇌ glycolate + NADP(+) | intracellular | 1.1.1.26, 1.1.1.79 | Cj0075c or glcD [Cj1213c] | -
MNXR2759_i: Glycolate:NAD+ oxidoreductase | H(+) + NADH(2-) + glyoxylate ⇌ glycolate + NAD(+) | intracellular | 1.1.1.26, 1.1.1.29, 1.1.1.79 | Cj0075c or glcD [Cj1213c] | -
MNXR56637_i: glycolate:acceptor 2-oxidoreductase | AH2 + glyoxylate ⇌ glycolate + an oxidized electron acceptor | intracellular | 1.1.99.14 | Cj0075c or glcD [Cj1213c] | -
MNXR1045_i: hydrogen-peroxide:hydrogen-peroxide oxidoreductase | 2 H2O + dioxygen ⇌ 2 hydrogen peroxide | intracellular | 1.11.1.21, 1.11.1.6 | katA [Cj1385] | -
MNXR2619_i: 5,10-Methylenetetrahydrofolate:glycine hydroxymethyltransferase | (6R)-5,10-methylenetetrahydrofolate + H2O + glycine ⇌ L-serine + (6S)-5,6,7,8-tetrahydrofolate | intracellular | 2.1.2.1 | glyA [Cj0402] | -
MNXR5465_i: L-Serine:glyoxylate aminotransferase | L-serine + glyoxylate ⇌ glycine + 3-hydroxypyruvate | intracellular | 2.6.1.45 | glyA [Cj0402] | -